Lactobacillus sp. HMSC24D01 (Tjmoutinho/Lactobacillus): Lysine biosynthesis
Organism: Lactobacillus sp. HMSC24D01
7 reactions and 4 genes.
The model file names no subsystems; reactions are grouped by the subsystem or pathway that their identifiers have in BiGG, VMH, KEGG or MetaCyc, so a group may be only a fragment of its pathway.

- H2O + N-acetyl-LL-2,6-diaminopimelate <-> Acetate + LL-2,6-Diaminopimelate in the cytosol. N6-Acetyl-LL-2,6-diaminoheptanedioate amidohydrolase (EC 3.5.1.47), encoded by 1581062_._3_._peg_._1142.
- LL-2,6-Diaminopimelate <-> meso-2,6-Diaminopimelate in the cytosol. LL-2,6-Diaminoheptanedioate 2-epimerase (EC 5.1.1.7), encoded by 1581062_._3_._peg_._1138.
- H+ + meso-2,6-Diaminopimelate <-> CO2 + L-Lysine in the cytosol. meso-2,6-diaminoheptanedioate carboxy-lyase (L-lysine-forming) (EC 4.1.1.20), encoded by 1581062_._3_._peg_._1140.
- ATP + meso-2,6-Diaminopimelate + UDP-N-acetylmuramoyl-L-alanyl-D-glutamate -> ADP + Phosphate + H+ + UDP-N-acetylmuramoyl-L-alanyl-D-gamma-glutamyl-meso-2-6-diaminopimelate in the cytosol. UDP-N-acetylmuramoyl-L-alanyl-D-glutamate:(L)-meso-2,6-diaminoheptanedioate gamma-ligase (ADP-forming) (EC 6.3.2.13), no gene assigned.
- ATP + Ala-Ala + UDP-N-acetylmuramoyl-L-alanyl-D-gamma-glutamyl-meso-2-6-diaminopimelate -> ADP + Phosphate + H+ + UDP-N-acetylmuramoyl-L-alanyl-D-glutamyl-6-carboxy-L-lysyl-D-alanyl- D-alanine in the cytosol. UDP-N-acetylmuramoyl-L-alanyl-D-glutamyl-meso-2,6-diaminoheptanedioate:D-alanyl-D-alanine ligase(ADP-forming) (EC 6.3.2.10, 6.3.2.15), no gene assigned.
- L-2-Amino-6-oxopimelate -> H2O + H+ + tetrahydrodipicolinate in the cytosol. rxn03012 (EC 3.5.99.-), no gene assigned.
- H2O + Acetyl-CoA + tetrahydrodipicolinate <-> CoA + L-2-Acetamido-6-oxopimelate in the cytosol. Acetyl-CoA:L-2,3,4,5-tetrahydrodipicolinate N2-acetyltransferase (EC 2.3.1.89), encoded by 1581062_._3_._peg_._1141.